Lactobacillus plantarum strain KLDS1.0391 (Tjmoutinho/Lactobacillus): Reactions with no subsystem (part 1 of 2)
Organism: Lactiplantibacillus plantarum
272 reactions and 234 genes.

reaction | equation | compartment | EC | gene rule | PMID
N-Acyl-L-aspartate amidohydrolase | H2O + N-Acyl-L-aspartate <-> L-Aspartate + Carboxylic acid | cytosol | 3.5.1.15 | 1590_._465_._peg_._707 | -
aminopeptidase | H2O + gly-asp-L <-> Glycine + L-Aspartate | cytosol | 3.4.13.18 | 1590_._465_._peg_._1403 or 1590_._465_._peg_._2785 | -
Gly-Phe aminopeptidase | H2O + Gly-Phe <-> Glycine + L-Phenylalanine | cytosol | 3.4.11.2 | 1590_._465_._peg_._1403 or 1590_._465_._peg_._2785 | -
aminopeptidase | H2O + L-alanylglycine <-> Glycine + L-Alanine | cytosol | 3.4.13.18 | 1590_._465_._peg_._1403 or 1590_._465_._peg_._2785 | -
Gly-Try aminopeptidase | H2O + Gly-Tyr <-> Glycine + L-Tyrosine | cytosol | 3.4.11.2 | 1590_._465_._peg_._1403 or 1590_._465_._peg_._2785 | -
aminopeptidase | H2O + Gly-Gln <-> Glycine + L-Glutamine | cytosol | 3.4.13.18 | 1590_._465_._peg_._1403 or 1590_._465_._peg_._2785 | -
Gly-Cys aminopeptidase | H2O + Gly-Cys <-> Glycine + L-Cysteine | cytosol | 3.4.11.2 | 1590_._465_._peg_._1403 or 1590_._465_._peg_._2785 | -
methionyl aminopeptidase | H2O + gly-glu-L <-> L-Glutamate + Glycine | cytosol | - | 1590_._465_._peg_._1403 or 1590_._465_._peg_._2785 | -
10-Formyltetrahydrofolate:L-glutamate ligase (ADP-forming) | ATP + L-Glutamate + 10-Formyltetrahydrofolate -> ADP + Phosphate + H+ + 10-Formyl-THF-L-glutamate | cytosol | 6.3.2.12, 6.3.2.17 | (1590_._465_._peg_._1920 or 1590_._465_._peg_._428) and (1590_._465_._peg_._1920 or 1590_._465_._peg_._428) | -
methionyl aminopeptidase | H2O + ala-L-glu-L <-> L-Glutamate + L-Alanine | cytosol | - | 1590_._465_._peg_._1403 or 1590_._465_._peg_._2785 | -
4-Hydroxy-L-glutamate:2-oxoglutarate aminotransferase | 2-Oxoglutarate + 4-Hydroxy-L-glutamate <-> L-Glutamate + 4-Hydroxy-2-oxoglutarate | cytosol | 2.6.1.23 | 1590_._465_._peg_._2280 or 1590_._465_._peg_._2645 or 1590_._465_._peg_._2647 or 1590_._465_._peg_._2913 or 1590_._465_._peg_._762 or 1590_._465_._peg_._763 | -
ATP:L-glutamate 1-phosphotransferase | ATP + L-Glutamate + H+ <-> ADP + L-Glutamyl 1-phosphate | cytosol | 2.7.2.13 | 1590_._465_._peg_._2203 | -
GramPositiveBiomass auto biomass | 41.2914 ATP + 0.00793966 NAD + 0.00793966 NADP + 0.00793966 CoA + 0.00793966 FAD + 0.00793966 Pyridoxal phosphate + 0.00793966 S-Adenosyl-L-methionine + 0.261005 L-Glutamate + 0.00793966 Heme + 0.00793966 Mn2+ + 0.409331 Glycine + 0.00793966 Zn2+ + 0.267561 L-Alanine + 0.0424026 GTP + 0.323695 L-Lysine + 0.148326 L-Aspartate + 0.00793966 GSH + 0.00793966 Sulfate + 0.193398 L-Arginine + 0.0261242 CTP + 0.261005 L-Glutamine + 0.216753 L-Serine + 0.00793966 TPP + 0.00793966 Cu2+ + 0.113498 L-Methionine + 0.0282247 UTP + 0.00793966 Ca2+ + 0.0544956 L-Tryptophan + 0.176189 L-Phenylalanine + 41.257 H+ + 0.11104 L-Tyrosine + 0.056954 L-Cysteine + 0.00793966 Tetrahydrofolate + 0.00793966 Cl- + 0.34746 L-Leucine + 0.0148726 dATP + 0.00793966 Putrescine + 0.0819482 L-Histidine + 0.161028 L-Proline + 0.148326 L-Asparagine + 0.00793966 Co2+ + 0.307716 L-Valine + 0.186842 L-Threonine + 0.00793966 Calomide + 0.00793966 10-Formyltetrahydrofolate + 0.00793966 K+ + 0.00793966 Riboflavin + 0.0120023 dGTP + 0.00793966 Mg + 0.00793966 Spermidine + 0.270429 L-Isoleucine + 0.00793966 5-Methyltetrahydrofolate + 0.0120023 dCTP + 0.0148726 TTP + 0.00793966 Siroheme + 0.00180606 Bactoprenyl diphosphate + 0.00793966 Fe2+ + 0.00793966 fe3 + 0.00180606 tcam + 0.00793966 ACP + 0.00793966 2-Demethylmenaquinone 8 + 0.00793966 Menaquinone 8 + 0.00858713 phosphatidylethanolamine dioctadecanoyl + 0.00858713 Phosphatidylglycerol dioctadecanoyl + 0.00793966 Ubiquinone-8 + 0.00180606 Peptidoglycan polymer (n subunits) + 0.00180606 glycerol teichoic acid (n=45), linked, unsubstituted + 0.00180606 glycerol teichoic acid (n=45), linked, D-ala substituted + 0.00180606 glycerol teichoic acid (n=45), linked, glucose substituted + 0.00858713 Diisoheptadecanoylphosphatidylethanolamine + 0.00858713 Dianteisoheptadecanoylphosphatidylethanolamine + 0.00858713 Diisoheptadecanoylphosphatidylglycerol + 0.00858713 Dianteisoheptadecanoylphosphatidylglycerol + 0.00180606 Stearoyllipoteichoic acid (n=24), linked, unsubstituted + 0.00180606 Isoheptadecanoyllipoteichoic acid (n=24), linked, unsubstituted + 0.00180606 Anteisoheptadecanoyllipoteichoic acid (n=24), linked, unsubstituted + 0.00180606 Stearoyllipoteichoic acid (n=24), linked, glucose substituted + 0.00180606 Isoheptadecanoyllipoteichoic acid (n=24), linked, glucose substituted + 0.00180606 Anteisoheptadecanoyllipoteichoic acid (n=24), linked, glucose substituted + 0.00180606 Stearoyllipoteichoic acid (n=24), linked, N-acetyl-D-glucosamine + 0.00180606 Isoheptadecanoyllipoteichoic acid (n=24), linked, N-acetyl-D-glucosamine + 0.00180606 Anteisoheptadecanoyllipoteichoic acid (n=24), linked, N-acetyl-D-glucosamine + 0.00180606 Stearoyllipoteichoic acid (n=24), linked, D-alanine substituted + 0.00180606 Isoheptadecanoyllipoteichoic acid (n=24), linked, D-alanine substituted + 0.00180606 Anteisoheptadecanoyllipoteichoic acid (n=24), linked, D-alanine substituted + 0.00858713 Stearoylcardiolipin (B. subtilis) + 0.00858713 Isoheptadecanoylcardiolipin (B. subtilis) + 0.00858713 Anteisoheptadecanoylcardiolipin (B. subtilis) + Protein biosynthesis + DNA replication + RNA transcription -> 45.354 H2O + 41.257 ADP + 41.2491 Phosphate + 0.184896 PPi + 0.00793966 Dimethylbenzimidazole + 0.00793966 Cobinamide + Biomass + 0.00793966 apo-ACP + 0.00722423 Peptidoglycan polymer (n-1 subunits) | cytosol | - | - | -
Teichoic acid (glucose substituted) export | Prenol-45n teichoic acid-glucose substituted + Peptidoglycan polymer (n-1 subunits) <-> H+ + Undecaprenylphosphate + glycerol teichoic acid (n=45), linked, glucose substituted | cytosol | 3.6.3.40 | 1590_._465_._peg_._1315 and 1590_._465_._peg_._1316 | -
Teichoic acid (unsubstituted) export | Prenol-45n teichoic acid + Peptidoglycan polymer (n-1 subunits) <-> H+ + Undecaprenylphosphate + glycerol teichoic acid (n=45), linked, unsubstituted | cytosol | 3.6.3.40 | 1590_._465_._peg_._1315 and 1590_._465_._peg_._1316 | -
Teichoic acid (D-alanine substituted) export | Prenol-45n teichoic acid-alanine substituted + Peptidoglycan polymer (n-1 subunits) <-> H+ + Undecaprenylphosphate + glycerol teichoic acid (n=45), linked, D-ala substituted | cytosol | 3.6.3.40 | 1590_._465_._peg_._1315 and 1590_._465_._peg_._1316 | -
Peptidoglycan subunit synthesis | Undecaprenyl-diphospho-N-acetylmuramoyl--N-acetylglucosamine-L-ala-D-glu-meso-2-6-diaminopimeloyl-D-ala-D-ala + Peptidoglycan polymer (n-1 subunits) <-> Bactoprenyl diphosphate + Peptidoglycan polymer (n subunits) | cytosol | - | 1590_._465_._peg_._2650 or 1590_._465_._peg_._2924 | -
methionyl aminopeptidase | H2O + ala-L-Thr-L <-> L-Alanine + L-Threonine | cytosol | - | 1590_._465_._peg_._1403 or 1590_._465_._peg_._2785 | -
aminopeptidase | H2O + Ala-Gln <-> L-Alanine + L-Glutamine | cytosol | 3.4.13.18 | 1590_._465_._peg_._1403 or 1590_._465_._peg_._2785 | -
aminopeptidase | H2O + ala-L-asp-L <-> L-Alanine + L-Aspartate | cytosol | 3.4.13.18 | 1590_._465_._peg_._1403 or 1590_._465_._peg_._2785 | -
aminopeptidase | H2O + Ala-His <-> L-Alanine + L-Histidine | cytosol | 3.4.13.18 | 1590_._465_._peg_._1403 or 1590_._465_._peg_._2785 | -
methionyl aminopeptidase | H2O + H+ + met-L-ala-L <-> L-Alanine + L-Methionine | cytosol | - | 1590_._465_._peg_._1403 or 1590_._465_._peg_._2785 | -
aminopeptidase | H2O + Gly-Met <-> Glycine + L-Methionine | cytosol | 3.4.13.18 | 1590_._465_._peg_._1403 or 1590_._465_._peg_._2785 | -
Gly-Leu aminopeptidase | H2O + Gly-Leu <-> Glycine + L-Leucine | cytosol | 3.4.11.2 | 1590_._465_._peg_._1403 or 1590_._465_._peg_._2785 | -
Glycodeoxycholate amidohydrolase | H2O + Glycodeoxycholate <-> Glycine + Deoxycholate | cytosol | 3.5.1.24 | 1590_._465_._peg_._125 | -
methionyl aminopeptidase | H2O + gly-asn-L <-> Glycine + L-Asparagine | cytosol | - | 1590_._465_._peg_._1403 or 1590_._465_._peg_._2785 | -
Taurodeoxycholate amidohydrolase | H2O + Taurodeoxycholate <-> Taurine + Deoxycholate | cytosol | 3.5.1.24 | 1590_._465_._peg_._125 | -
L-Histidinol:NAD+ oxidoreductase | H2O + 2 NAD + L-Histidinol <-> 2 NADH + 3 H+ + L-Histidine | cytosol | 1.1.1.23 | 1590_._465_._peg_._661 | -
thiazole phosphate synthesis | ATP + L-Tyrosine + L-Cysteine + 1-deoxy-D-xylulose5-phosphate -> H2O + CO2 + PPi + AMP + L-Alanine + 2 H+ + 4-Methyl-5--2-phosphoethyl-thiazole + 4-Hydroxy-benzylalcohol | cytosol | - | 1590_._465_._peg_._296 | -
O-Succinyl-L-homoserine succinate-lyase (adding cysteine) | Succinate + H+ + Cystathionine <-> L-Cysteine + O-Succinyl-L-homoserine | cytosol | 2.5.1.48 | 1590_._465_._peg_._726 | -
O-Acylcarnitine acylhydrolase | H2O + O-Acylcarnitine <-> Carboxylic acid + H+ + Carnitine | cytosol | 3.1.1.28 | 1590_._465_._peg_._329 | -
rxn07056 | H2O + Amide <-> NH3 + Carboxylic acid | cytosol | 3.5.1.1, 3.5.1.12, 3.5.1.19 | 1590_._465_._peg_._1574 or 1590_._465_._peg_._1727 or 1590_._465_._peg_._1735 or 1590_._465_._peg_._1866 or 1590_._465_._peg_._672 | -
[Acyl-carrier-protein] acetyltransferase | CoA + Myristoyl-ACP <-> Myristoyl-CoA + ACP | cytosol | - | 1590_._465_._peg_._2856 | -
stearyl-ACP:[acyl-carrier-protein] transferase | CoA + H+ + Octodecanoyl-ACP <-> strcoa + ACP | cytosol | 2.3.1.3 | 1590_._465_._peg_._2856 | -
13-methyl-tetra-decanoyl-ACP:[acyl-carrier-protein] transferase | CoA + 2 H+ + 13-methyl-tetra-decanoyl-ACP <-> fa3coa + ACP | cytosol | 2.3.1.0 | 1590_._465_._peg_._2856 | -
2-methylbutanoyl-CoA:[acyl-carrier-protein] transferase | 2-Methylbutyryl-CoA + ACP <-> CoA + H+ + 2-methylbutyryl-ACP | cytosol | 2.3.1.0 | 1590_._465_._peg_._2856 | -
4-methyl-3-oxo-hexanoyl-ACP:malonyl-[acyl-carrier-protein] C-acyltransferase (decarboxylating) | Malonyl-acyl-carrierprotein- + 2-methylbutyryl-ACP -> CO2 + ACP + 4-methyl-3-oxo-hexanoyl-ACP | cytosol | 2.3.1.0 | (1590_._465_._peg_._2075 or 1590_._465_._peg_._2854) and 1590_._465_._peg_._2858 | -
2-methylpropionyl-CoA:[acyl-carrier-protein] transferase | Isobutyryl-CoA + ACP <-> CoA + H+ + isobutyryl-ACP | cytosol | 2.3.1.0 | 1590_._465_._peg_._2856 | -
2-methylpropionyl-ACP:malonyl-[acyl-carrier-protein] C-acyltransferase (decarboxylating) | Malonyl-acyl-carrierprotein- + isobutyryl-ACP -> CO2 + ACP + 4-methyl-3-oxo-pentanoyl-ACP | cytosol | 2.3.1.0 | (1590_._465_._peg_._2075 or 1590_._465_._peg_._2854) and 1590_._465_._peg_._2858 | -
14-methyl-hexa-decanoyl-ACP:[acyl-carrier-protein] transferase | CoA + 2 H+ + 14-methyl-hexa-decanoyl-ACP <-> fa12coa + ACP | cytosol | 2.3.1.0 | 1590_._465_._peg_._2856 | -
anteisoheptadecanoyl-1-acylglycerol-3-phosphate O-acyltransferase | fa12coa + 1-anteisoheptadecanoyl-sn-glycerol 3-phosphate -> CoA + H+ + 1,2-dianteisoheptadecanoyl-sn-glycerol 3-phosphate | cytosol | 2.3.1.51 | - | -
anteisoheptadecanoyl-phosphatidate cytidylyltransferase | CTP + 1,2-dianteisoheptadecanoyl-sn-glycerol 3-phosphate <-> PPi + H+ + CDP-1,2-dianteisoheptadecanoylglycerol | cytosol | 2.7.7.41 | 1590_._465_._peg_._171 | -
anteisoheptadecanoyl-CDPdiacylglycerol:sn-glycerol-3-phosphate 3-phosphatidyltransferase | Glycerol-3-phosphate + CDP-1,2-dianteisoheptadecanoylglycerol <-> CMP + Dianteisoheptadecanoylphosphatidylglycerophosphate | cytosol | 2.7.8.5 | 1590_._465_._peg_._411 | -
anteisoheptadecanoyl-Phosphatidylglycerophosphate phosphohydrolase | H2O + Dianteisoheptadecanoylphosphatidylglycerophosphate -> Phosphate + H+ + Dianteisoheptadecanoylphosphatidylglycerol | cytosol | 3.1.3.27 | - | -
anteisoheptadecanoyl-cardiolipin synthase | 2 Dianteisoheptadecanoylphosphatidylglycerol -> Glycerol + Anteisoheptadecanoylcardiolipin (B. subtilis) | cytosol | - | - | -
Glycerophosphodiester phosphodiesterase (Glycerophosphoglycerol) | H2O + Glycerophosphoglycerol <-> H+ + Glycerol-3-phosphate + Glycerol | cytosol | 3.1.4.46 | 1590_._465_._peg_._2770 or 1590_._465_._peg_._683 or 1590_._465_._peg_._686 | -
isopentadecanoyl-CDPdiacylglycerol:sn-glycerol-3-phosphate 3-phosphatidyltransferase | Glycerol-3-phosphate + CDP-1,2-diisopentadecanoylglycerol <-> CMP + Diisopentadecanoylphosphatidylglycerophosphate | cytosol | 2.7.8.5 | 1590_._465_._peg_._411 | -
anteisopentadecanoyl-CDPdiacylglycerol:sn-glycerol-3-phosphate 3-phosphatidyltransferase | Glycerol-3-phosphate + CDP-1,2-dianteisopentadecanoylglycerol <-> CMP + Dianteisopentadecanoylphosphatidylglycerophosphate | cytosol | 2.7.8.5 | 1590_._465_._peg_._411 | -
Phosphatidylglycerol synthase (n-C16:0) | Glycerol-3-phosphate + CDP-1,2-dihexadecanoylglycerol <-> CMP + Phosphatidylglycerophosphate dihexadecanoyl | cytosol | 2.7.8.5 | 1590_._465_._peg_._411 | -
Phosphatidylglycerol synthase (n-C18:1) | Glycerol-3-phosphate + CDP-1,2-dioctadec-11-enoylglycerol <-> CMP + Phosphatidylglycerophosphate dioctadec-11-enoyl | cytosol | 2.7.8.5 | 1590_._465_._peg_._411 | -
isohexadecanoyl-CDPdiacylglycerol:sn-glycerol-3-phosphate 3-phosphatidyltransferase | Glycerol-3-phosphate + CDP-1,2-diisohexadecanoylglycerol <-> CMP + Diisohexadecanoylphosphatidylglycerophosphate | cytosol | 2.7.8.5 | 1590_._465_._peg_._411 | -
Phosphatidylglycerol synthase (n-C18:0) | Glycerol-3-phosphate + CDP-1,2-dioctadecanoylglycerol <-> CMP + Phosphatidylglycerophosphate dioctadecanoyl | cytosol | 2.7.8.5 | 1590_._465_._peg_._411 | -
Phosphatidylglycerol synthase (n-C14:1) | Glycerol-3-phosphate + CDP-1,2-ditetradec-7-enoylglycerol <-> CMP + Phosphatidylglycerophosphate ditetradec-7-enoyl | cytosol | 2.7.8.5 | 1590_._465_._peg_._411 | -
Phosphatidylglycerol synthase (n-C14:0) | Glycerol-3-phosphate + CDP-1,2-ditetradecanoylglycerol <-> CMP + Phosphatidylglycerophosphate ditetradecanoyl | cytosol | 2.7.8.5 | 1590_._465_._peg_._411 | -
isoheptadecanoyl-CDPdiacylglycerol:sn-glycerol-3-phosphate 3-phosphatidyltransferase | Glycerol-3-phosphate + CDP-1,2-diisoheptadecanoylglycerol <-> CMP + Diisoheptadecanoylphosphatidylglycerophosphate | cytosol | 2.7.8.5 | 1590_._465_._peg_._411 | -
isoheptadecanoyl-Phosphatidylglycerophosphate phosphohydrolase | H2O + Diisoheptadecanoylphosphatidylglycerophosphate -> Phosphate + H+ + Diisoheptadecanoylphosphatidylglycerol | cytosol | 3.1.3.27 | - | -
isoheptadecanoyl-cardiolipin synthase | 2 Diisoheptadecanoylphosphatidylglycerol -> Glycerol + Isoheptadecanoylcardiolipin (B. subtilis) | cytosol | - | - | -
isotetradecanoyl-CDPdiacylglycerol:sn-glycerol-3-phosphate 3-phosphatidyltransferase | Glycerol-3-phosphate + CDP-1,2-diisotetradecanoylglycerol <-> CMP + Diisotetradecanoylphosphatidylglycerophosphate | cytosol | 2.7.8.5 | 1590_._465_._peg_._411 | -
Phosphatidylglycerol synthase (n-C12:0) | Glycerol-3-phosphate + CDP-1,2-didodecanoylglycerol <-> CMP + Phosphatidylglycerophosphate didodecanoyl | cytosol | 2.7.8.5 | 1590_._465_._peg_._411 | -
Phosphatidylglycerol synthase (n-C16:1) | Glycerol-3-phosphate + CDP-1,2-dihexadec-9-enoylglycerol <-> CMP + Phosphatidylglycerophosphate dihexadec-9-enoyl | cytosol | 2.7.8.5 | 1590_._465_._peg_._411 | -
isoheptadecanoyl-glycerol-3-phosphate O-acyltransferase | Glycerol-3-phosphate + fa11coa -> CoA + 1-isoheptadecanoyl-sn-glycerol 3-phosphate | cytosol | 2.3.1.15 | - | -
isoheptadecanoyl-1-acylglycerol-3-phosphate O-acyltransferase | fa11coa + 1-isoheptadecanoyl-sn-glycerol 3-phosphate -> CoA + H+ + 1,2-diisoheptadecanoyl-sn-glycerol 3-phosphate | cytosol | 2.3.1.51 | - | -
isoheptadecanoyl-phosphatidate cytidylyltransferase | CTP + 1,2-diisoheptadecanoyl-sn-glycerol 3-phosphate <-> PPi + H+ + CDP-1,2-diisoheptadecanoylglycerol | cytosol | 2.7.7.41 | 1590_._465_._peg_._171 | -
isoheptadecanoyl-CDPdiacylglycerol-serine O-phosphatidyltransferase | L-Serine + CDP-1,2-diisoheptadecanoylglycerol -> CMP + 2 H+ + Diisoheptadecanoylphosphatidylserine | cytosol | 2.7.8.8 | - | -
isoheptadecanoyl-phosphatidylserine decarboxylase | 2 H+ + Diisoheptadecanoylphosphatidylserine -> CO2 + Diisoheptadecanoylphosphatidylethanolamine | cytosol | 4.1.1.65 | - | -
isoheptadecanoyl-phosphatidic acid phosphatase | H2O + 1,2-diisoheptadecanoyl-sn-glycerol 3-phosphate -> Phosphate + H+ + 1,2-Diisoheptadecanoyl-sn-glycerol | cytosol | 3.1.3.4 | - | -
isoheptadecanoyl-UDP-glucosyltransferase (monoglucosyl) | UDP-glucose + 1,2-Diisoheptadecanoyl-sn-glycerol -> UDP + Monoglucosyl-1,2 diisoheptadecanoylglycerol | cytosol | - | - | -
isoheptadecanoyl-UDP-glucosyltransferase (diglucosyl) | UDP-glucose + Monoglucosyl-1,2 diisoheptadecanoylglycerol -> UDP + Diglucosyl-1,2 diisoheptadecanoylglycerol | cytosol | - | - | -
isoheptadecanoyl-lipoteichoic acid synthesis (n=24), linked, unsubstituted | 24 CDPglycerol + Diglucosyl-1,2 diisoheptadecanoylglycerol -> 24 CMP + 24 H+ + Isoheptadecanoyllipoteichoic acid (n=24), linked, unsubstituted | cytosol | 2.7.8.12 | - | -
isoheptadecanoyl-lipoteichoic acid synthesis (n=24), unlinked, D-alanine substituted | 24 ATP + 24 D-Alanine + Isoheptadecanoyllipoteichoic acid (n=24), linked, unsubstituted -> 24 PPi + 24 AMP + 48 H+ + Isoheptadecanoyllipoteichoic acid (n=24), linked, D-alanine substituted | cytosol | - | 1590_._465_._peg_._141 | -
isoheptadecanoyl-lipoteichoic acid synthesis (n=24), linked, glucose substituted | 24 UDP-glucose + Isoheptadecanoyllipoteichoic acid (n=24), linked, unsubstituted -> 24 UDP + Isoheptadecanoyllipoteichoic acid (n=24), linked, glucose substituted | cytosol | 2.4.1.52 | - | -
isoheptadecanoyl-lipoteichoic acid synthesis (n=24), linked, N-acetylglucosamine substituted | 24 UDP-N-acetylglucosamine + Isoheptadecanoyllipoteichoic acid (n=24), linked, unsubstituted -> 24 UDP + Isoheptadecanoyllipoteichoic acid (n=24), linked, N-acetyl-D-glucosamine | cytosol | 2.7.8.- | - | -
Lysophospholipase L2 (2-acylglycerophosphotidate, n-C18:0) | 2 H+ + Glycerol-3-phosphate + ocdca -> H2O + 2-octadecanoyl-sn-glycerol 3-phosphate | cytosol | 3.1.1.5 | - | -
Phospholipase A1 (phosphatidate, n-C18:0) (periplasm) | H+ + ocdca + 2-octadecanoyl-sn-glycerol 3-phosphate -> H2O + 1,2-dioctadecanoyl-sn-glycerol 3-phosphate | cytosol | 3.1.1.32 | - | -
CDP-diacylglycerol synthetase (n-C18:0) | CTP + 1,2-dioctadecanoyl-sn-glycerol 3-phosphate <-> PPi + H+ + CDP-1,2-dioctadecanoylglycerol | cytosol | 2.7.7.41 | 1590_._465_._peg_._171 | -
Phosphatidate phosphatase (n-C18:0) | H2O + 1,2-dioctadecanoyl-sn-glycerol 3-phosphate -> Phosphate + H+ + 1,2-Diacyl-sn-glycerol dioctadecanoyl | cytosol | 3.1.3.4 | - | -
stearoyl-UDP-glucosyltransferase (monoglucosyl) | UDP-glucose + 1,2-Diacyl-sn-glycerol dioctadecanoyl -> UDP + Monoglucosyl-1,2 distearoylglycerol | cytosol | - | - | -
stearoyl-UDP-glucosyltransferase (diglucosyl) | UDP-glucose + Monoglucosyl-1,2 distearoylglycerol -> UDP + Diglucosyl-1,2 distearoylglycerol | cytosol | - | - | -
stearoyl-lipoteichoic acid synthesis (n=24), linked, unsubstituted | 24 CDPglycerol + Diglucosyl-1,2 distearoylglycerol -> 24 CMP + 24 H+ + Stearoyllipoteichoic acid (n=24), linked, unsubstituted | cytosol | 2.7.8.12 | - | -
stearoyl-lipoteichoic acid synthesis (n=24), unlinked, D-alanine substituted | 24 ATP + 24 D-Alanine + Stearoyllipoteichoic acid (n=24), linked, unsubstituted -> 24 PPi + 24 AMP + 48 H+ + Stearoyllipoteichoic acid (n=24), linked, D-alanine substituted | cytosol | - | 1590_._465_._peg_._141 | -
stearoyl-lipoteichoic acid synthesis (n=24), linked, N-acetylglucosamine substituted | 24 UDP-N-acetylglucosamine + Stearoyllipoteichoic acid (n=24), linked, unsubstituted -> 24 UDP + Stearoyllipoteichoic acid (n=24), linked, N-acetyl-D-glucosamine | cytosol | 2.7.8.- | - | -
stearoyl-lipoteichoic acid synthesis (n=24), linked, glucose substituted | 24 UDP-glucose + Stearoyllipoteichoic acid (n=24), linked, unsubstituted -> 24 UDP + Stearoyllipoteichoic acid (n=24), linked, glucose substituted | cytosol | 2.4.1.52 | - | -
anteisoheptadecanoyl-glycerol-3-phosphate O-acyltransferase | Glycerol-3-phosphate + fa12coa -> CoA + 1-anteisoheptadecanoyl-sn-glycerol 3-phosphate | cytosol | 2.3.1.15 | - | -
anteisoheptadecanoyl-CDPdiacylglycerol-serine O-phosphatidyltransferase | L-Serine + CDP-1,2-dianteisoheptadecanoylglycerol -> CMP + 2 H+ + Dianteisoheptadecanoylphosphatidylserine | cytosol | 2.7.8.8 | - | -
anteisoheptadecanoyl-phosphatidylserine decarboxylase | 2 H+ + Dianteisoheptadecanoylphosphatidylserine -> CO2 + Dianteisoheptadecanoylphosphatidylethanolamine | cytosol | 4.1.1.65 | - | -
anteisoheptadecanoyl-phosphatidic acid phosphatase | H2O + 1,2-dianteisoheptadecanoyl-sn-glycerol 3-phosphate -> Phosphate + H+ + 1,2-Dianteisoheptadecanoyl-sn-glycerol | cytosol | 3.1.3.4 | - | -
anteisoheptadecanoyl-UDP-glucosyltransferase (monoglucosyl) | UDP-glucose + 1,2-Dianteisoheptadecanoyl-sn-glycerol -> UDP + Monoglucosyl-1,2 dianteisoheptadecanoylglycerol | cytosol | - | - | -
anteisoheptadecanoyl-UDP-glucosyltransferase (diglucosyl) | UDP-glucose + Monoglucosyl-1,2 dianteisoheptadecanoylglycerol -> UDP + Diglucosyl-1,2 dianteisoheptadecanoylglycerol | cytosol | - | - | -
anteisoheptadecanoyl-lipoteichoic acid synthesis (n=24), linked, unsubstituted | 24 CDPglycerol + Diglucosyl-1,2 dianteisoheptadecanoylglycerol -> 24 CMP + 24 H+ + Anteisoheptadecanoyllipoteichoic acid (n=24), linked, unsubstituted | cytosol | 2.7.8.12 | - | -
anteisoheptadecanoyl-lipoteichoic acid synthesis (n=24), unlinked, D-alanine substituted | 24 ATP + 24 D-Alanine + Anteisoheptadecanoyllipoteichoic acid (n=24), linked, unsubstituted -> 24 PPi + 24 AMP + 48 H+ + Anteisoheptadecanoyllipoteichoic acid (n=24), linked, D-alanine substituted | cytosol | - | 1590_._465_._peg_._141 | -
anteisoheptadecanoyl-lipoteichoic acid synthesis (n=24), linked, glucose substituted | 24 UDP-glucose + Anteisoheptadecanoyllipoteichoic acid (n=24), linked, unsubstituted -> 24 UDP + Anteisoheptadecanoyllipoteichoic acid (n=24), linked, glucose substituted | cytosol | 2.4.1.52 | - | -
anteisoheptadecanoyl-lipoteichoic acid synthesis (n=24), linked, N-acetylglucosamine substituted | 24 UDP-N-acetylglucosamine + Anteisoheptadecanoyllipoteichoic acid (n=24), linked, unsubstituted -> 24 UDP + Anteisoheptadecanoyllipoteichoic acid (n=24), linked, N-acetyl-D-glucosamine | cytosol | 2.7.8.- | - | -
12-methyl-tetra-decanoyl-ACP:[acyl-carrier-protein] transferase | CoA + 2 H+ + 12-methyl-tetra-decanoyl-ACP <-> fa4coa + ACP | cytosol | 2.3.1.0 | 1590_._465_._peg_._2856 | -
12-methyl-tridecanoyl-ACP:[acyl-carrier-protein] transferase | CoA + 2 H+ + 12-methyl-tridecanoyl-ACP <-> fa1coa + ACP | cytosol | 2.3.1.0 | 1590_._465_._peg_._2856 | -
15-methyl-hexa-decanoyl-ACP:[acyl-carrier-protein] transferase | CoA + 2 H+ + 15-methyl-hexa-decanoyl-ACP <-> fa11coa + ACP | cytosol | 2.3.1.0 | 1590_._465_._peg_._2856 | -
14-methyl-pentadecanoyl-ACP:[acyl-carrier-protein] transferase | CoA + 2 H+ + 14-methyl-pentadecanoyl-ACP <-> fa6coa + ACP | cytosol | 2.3.1.0 | 1590_._465_._peg_._2856 | -
3-methylbutanoyl-CoA:[acyl-carrier-protein] transferase | Isovaleryl-CoA + ACP <-> CoA + H+ + isovaleryl-ACP | cytosol | 2.3.1.0 | 1590_._465_._peg_._2856 | -
3-methylbutanoyl-ACP:malonyl-[acyl-carrier-protein] C-acyltransferase (decarboxylating) | Malonyl-acyl-carrierprotein- + isovaleryl-ACP -> CO2 + ACP + 5-methyl-3-oxo-hexanoyl-ACP | cytosol | 2.3.1.0 | (1590_._465_._peg_._2075 or 1590_._465_._peg_._2854) and 1590_._465_._peg_._2858 | -
5-methyl-3-oxo-hexanoyl-ACP:NADP+ oxidoreductase | NADPH + H+ + 5-methyl-3-oxo-hexanoyl-ACP -> NADP + 5-methyl-3-hydroxy-hexanoyl-ACP | cytosol | 1.1.1.0 | - | -
5-methyl-3-hydroxy-hexanoyl-ACP hydro-lyase | 5-methyl-3-hydroxy-hexanoyl-ACP -> H2O + 5-methyl-trans-hex-2-enoyl-ACP | cytosol | 4.2.1.0 | - | -
5-methyl-trans-hex-2-enoyl-ACP:NAD+ oxidoreductase (A-specific) | NADH + H+ + 5-methyl-trans-hex-2-enoyl-ACP -> NAD + 5-methyl-hexanoyl-ACP | cytosol | 1.3.1.0 | 1590_._465_._peg_._2864 | -
5-methyl-hexanoyl-ACP:malonyl-[acyl-carrier-protein] C-acyltransferase (decarboxylating) | Malonyl-acyl-carrierprotein- + 5-methyl-hexanoyl-ACP -> CO2 + ACP + 7-methyl-3-oxo-octanoyl-ACP | cytosol | 2.3.1.0 | (1590_._465_._peg_._2075 or 1590_._465_._peg_._2854) and 1590_._465_._peg_._2858 | -
7-methyl-3-oxo-octanoyl-ACP:NADP+ oxidoreductase | NADPH + H+ + 7-methyl-3-oxo-octanoyl-ACP -> NADP + 7-methyl-3-hydroxy-octanoyl-ACP | cytosol | 1.1.1.0 | - | -
7-methyl-3-hydroxy-octanoyl-ACP hydro-lyase | 7-methyl-3-hydroxy-octanoyl-ACP -> H2O + 7-methyl-trans-oct-2-enoyl-ACP | cytosol | 4.2.1.0 | - | -
7-methyl-trans-oct-2-enoyl-ACP:NAD+ oxidoreductase (A-specific) | NADH + H+ + 7-methyl-trans-oct-2-enoyl-ACP -> NAD + 7-methyl-octanoyl-ACP | cytosol | 1.3.1.0 | 1590_._465_._peg_._2864 | -
7-methyl-octanoyl-ACP:malonyl-[acyl-carrier-protein] C-acyltransferase (decarboxylating) | Malonyl-acyl-carrierprotein- + 7-methyl-octanoyl-ACP -> CO2 + ACP + 9-methyl-3-oxo-decanoyl-ACP | cytosol | 2.3.1.0 | (1590_._465_._peg_._2075 or 1590_._465_._peg_._2854) and 1590_._465_._peg_._2858 | -
9-methyl-3-oxo-decanoyl-ACP:NADP+ oxidoreductase | NADPH + H+ + 9-methyl-3-oxo-decanoyl-ACP -> NADP + 9-methyl-3-hydroxy-decanoyl-ACP | cytosol | 1.1.1.0 | - | -
9-methyl-3-hydroxy-decanoyl-ACP hydro-lyase | 9-methyl-3-hydroxy-decanoyl-ACP -> H2O + 9-methyl-trans-dec-2-enoyl-ACP | cytosol | 4.2.1.0 | - | -
9-methyl-trans-dec-2-enoyl-ACP:NAD+ oxidoreductase (A-specific) | NADH + H+ + 9-methyl-trans-dec-2-enoyl-ACP -> NAD + 9-methyl-decanoyl-ACP | cytosol | 1.3.1.0 | 1590_._465_._peg_._2864 | -
9-methyl-decanoyl-ACP:malonyl-[acyl-carrier-protein] C-acyltransferase (decarboxylating) | Malonyl-acyl-carrierprotein- + 9-methyl-decanoyl-ACP -> CO2 + ACP + 11-methyl-3-oxo-dodecanoyl-ACP | cytosol | 2.3.1.0 | (1590_._465_._peg_._2075 or 1590_._465_._peg_._2854) and 1590_._465_._peg_._2858 | -
11-methyl-3-oxo-dodecanoyl-ACP:NADP+ oxidoreductase | NADPH + H+ + 11-methyl-3-oxo-dodecanoyl-ACP -> NADP + 11-methyl-3-hydroxy-dodecanoyl-ACP | cytosol | 1.1.1.0 | - | -
11-methyl-3-hydroxy-dodecanoyl-ACP hydro-lyase | 11-methyl-3-hydroxy-dodecanoyl-ACP -> H2O + 11-methyl-trans-dodec-2-enoyl-ACP | cytosol | 4.2.1.0 | - | -
11-methyl-trans-dodec-2-enoyl-ACP:NAD+ oxidoreductase (A-specific) | NADH + H+ + 11-methyl-trans-dodec-2-enoyl-ACP -> NAD + 11-methyl-dodecanoyl-ACP | cytosol | 1.3.1.0 | 1590_._465_._peg_._2864 | -
11-methyl-dodecanoyl-ACP:malonyl-[acyl-carrier-protein] C-acyltransferase (decarboxylating) | Malonyl-acyl-carrierprotein- + 11-methyl-dodecanoyl-ACP -> CO2 + ACP + 13-methyl-3-oxo-tetra-decanoyl-ACP | cytosol | 2.3.1.0 | (1590_._465_._peg_._2075 or 1590_._465_._peg_._2854) and 1590_._465_._peg_._2858 | -
13-methyl-3-oxo-tetra-decanoyl-ACP:NADP+ oxidoreductase | NADPH + H+ + 13-methyl-3-oxo-tetra-decanoyl-ACP -> NADP + 13-methyl-3-hydroxy-tetra-decanoyl-ACP | cytosol | 1.1.1.0 | - | -
13-methyl-3-hydroxy-tetra-decanoyl-ACP hydro-lyase | 13-methyl-3-hydroxy-tetra-decanoyl-ACP -> H2O + 13-methyl-trans-tetra-dec-2-enoyl-ACP | cytosol | 4.2.1.0 | - | -
13-methyl-trans-tetra-dec-2-enoyl-ACP:NAD+ oxidoreductase (A-specific) | NADH + H+ + 13-methyl-trans-tetra-dec-2-enoyl-ACP -> NAD + 13-methyl-tetra-decanoyl-ACP | cytosol | 1.3.1.0 | 1590_._465_._peg_._2864 | -
13-methyl-tetra-decanoyl-ACP:malonyl-[acyl-carrier-protein] C-acyltransferase (decarboxylating) | Malonyl-acyl-carrierprotein- + 13-methyl-tetra-decanoyl-ACP -> CO2 + ACP + 15-methyl-3-oxo-hexa-decanoyl-ACP | cytosol | 2.3.1.0 | (1590_._465_._peg_._2075 or 1590_._465_._peg_._2854) and 1590_._465_._peg_._2858 | -
15-methyl-3-oxo-hexa-decanoyl-ACP:NADP+ oxidoreductase | NADPH + H+ + 15-methyl-3-oxo-hexa-decanoyl-ACP -> NADP + 15-methyl-3-hydroxy-hexa-decanoyl-ACP | cytosol | 1.1.1.0 | - | -
15-methyl-3-hydroxy-hexa-decanoyl-ACP hydro-lyase | 15-methyl-3-hydroxy-hexa-decanoyl-ACP -> H2O + 15-methyl-trans-hexa-dec-2-enoyl-ACP | cytosol | 4.2.1.0 | - | -
15-methyl-trans-hexa-dec-2-enoyl-ACP:NAD+ oxidoreductase (A-specific) | NADH + H+ + 15-methyl-trans-hexa-dec-2-enoyl-ACP -> NAD + 15-methyl-hexa-decanoyl-ACP | cytosol | 1.3.1.0 | 1590_._465_._peg_._2864 | -
4-methyl-3-oxo-hexanoyl-ACP:NADP+ oxidoreductase | NADPH + H+ + 4-methyl-3-oxo-hexanoyl-ACP -> NADP + 4-methyl-3-hydroxy-hexanoyl-ACP | cytosol | 1.1.1.0 | - | -
4-methyl-3-hydroxy-hexanoyl-ACP hydro-lyase | 4-methyl-3-hydroxy-hexanoyl-ACP -> H2O + 4-methyl-trans-hex-2-enoyl-ACP | cytosol | 4.2.1.0 | - | -
4-methyl-trans-hex-2-enoyl-ACP:NAD+ oxidoreductase (A-specific) | NADH + H+ + 4-methyl-trans-hex-2-enoyl-ACP -> NAD + 4-methyl-hexanoyl-ACP | cytosol | 1.3.1.0 | 1590_._465_._peg_._2864 | -
4-methyl-hexanoyl-ACP:malonyl-[acyl-carrier-protein] C-acyltransferase (decarboxylating) | Malonyl-acyl-carrierprotein- + 4-methyl-hexanoyl-ACP -> CO2 + ACP + 6-methyl-3-oxo-octanoyl-ACP | cytosol | 2.3.1.0 | (1590_._465_._peg_._2075 or 1590_._465_._peg_._2854) and 1590_._465_._peg_._2858 | -
6-methyl-3-oxo-octanoyl-ACP:NADP+ oxidoreductase | NADPH + H+ + 6-methyl-3-oxo-octanoyl-ACP -> NADP + 6-methyl-3-hydroxy-octanoyl-ACP | cytosol | 1.1.1.0 | - | -
6-methyl-3-hydroxy-octanoyl-ACP hydro-lyase | 6-methyl-3-hydroxy-octanoyl-ACP -> H2O + 6-methyl-trans-oct-2-enoyl-ACP | cytosol | 4.2.1.0 | - | -
6-methyl-trans-oct-2-enoyl-ACP:NAD+ oxidoreductase (A-specific) | NADH + H+ + 6-methyl-trans-oct-2-enoyl-ACP -> NAD + 6-methyl-octanoyl-ACP | cytosol | 1.3.1.0 | 1590_._465_._peg_._2864 | -
6-methyl-octanoyl-ACP:malonyl-[acyl-carrier-protein] C-acyltransferase (decarboxylating) | Malonyl-acyl-carrierprotein- + 6-methyl-octanoyl-ACP -> CO2 + ACP + 8-methyl-3-oxo-decanoyl-ACP | cytosol | 2.3.1.0 | (1590_._465_._peg_._2075 or 1590_._465_._peg_._2854) and 1590_._465_._peg_._2858 | -
8-methyl-3-oxo-decanoyl-ACP:NADP+ oxidoreductase | NADPH + H+ + 8-methyl-3-oxo-decanoyl-ACP -> NADP + 8-methyl-3-hydroxy-decanoyl-ACP | cytosol | 1.1.1.0 | - | -
8-methyl-3-hydroxy-decanoyl-ACP hydro-lyase | 8-methyl-3-hydroxy-decanoyl-ACP -> H2O + 8-methyl-trans-dec-2-enoyl-ACP | cytosol | 4.2.1.0 | - | -
8-methyl-trans-dec-2-enoyl-ACP:NAD+ oxidoreductase (A-specific) | NADH + H+ + 8-methyl-trans-dec-2-enoyl-ACP -> NAD + 8-methyl-decanoyl-ACP | cytosol | 1.3.1.0 | 1590_._465_._peg_._2864 | -